One subsystem of SRR9220271.asm1 (Gibbons-Lab/2021_microbiome_course_data), a genome-scale metabolic model of an organism or community that the file does not name: 8 reactions and 3 genes.
The model file names no subsystems; reactions are grouped by the subsystem or pathway that their identifiers have in BiGG, VMH, KEGG or MetaCyc, so a group may be only a fragment of its pathway.

reaction | equation | compartment | EC | gene rule | PMID
L-aminoadipate-semialdehyde dehydrogenase (NADH) | L 2 Aminoadipate 6 semialdehyde + H2O + Nicotinamide adenine dinucleotide => L 2 Aminoadipate + 2 H+ + Nicotinamide adenine dinucleotide - reduced | cytosol | 1.2.1.31 | - | -
2 aminoadipate transaminase | 2 Oxoadipate + L-Glutamate <=> L 2 Aminoadipate + 2-Oxoglutarate | cytosol | 2.6.1.39 | k141_51_4 | -
5-aminopentanoate:2-oxoglutarate aminotransferase | 5-Aminopentanoate + 2-Oxoglutarate <=> L-Glutamate + 5-Oxopentanoate | cytosol | 2.6.1.48 | - | -
Glutarate-semialdehyde:NAD+ oxidoreductase | H2O + Nicotinamide adenine dinucleotide + 5-Oxopentanoate <=> Glutarate + 2 H+ + Nicotinamide adenine dinucleotide - reduced | cytosol | 1.2.1.20 | k141_42_96 | -
Glutaryl-CoA synthetase | ATP + Coenzyme A + Glutarate => ADP + Glutaryl-CoA mitochondria + Phosphate | cytosol | 6.2.1.6 | - | -
Glutaryl CoAdihydrolipoamide S succinyltransferase | S-Glutaryldihydrolipoamide + Coenzyme A <=> Dihydrolipoamide + Glutaryl-CoA mitochondria | cytosol | 2.3.1.61 | k141_51_49 | -
Glutaryl-CoA dehydrogenase (citosol) | Flavin adenine dinucleotide oxidized + Glutaryl-CoA mitochondria + H+ => Crotonoyl-CoA + CO2 + Flavin adenine dinucleotide reduced | cytosol | 1.3.8.6, 1.3.99.7 | - | -
2 Oxoadipatelipoamde 2 oxidoreductase decarboxylating and acceptor succinylating | 2 Oxoadipate + H+ + Lipoamide => S-Glutaryldihydrolipoamide + CO2 | cytosol | 1.2.4.2 | k141_51_49 | -

Genes: k141_51_4, k141_51_49, k141_42_96

Subsystem: Lysine metabolism